Methane metabolism in an organism or community that the file does not name
Subsystem of bin41.mdl (vicru93/Community-scale-metabolic-modelling-in-AD), a genome-scale metabolic model of an organism or community that the file does not name. It holds 4 reactions and 4 genes.
The model file names no subsystems; reactions are grouped by the subsystem or pathway that their identifiers have in BiGG, VMH, KEGG or MetaCyc, so a group may be only a fragment of its pathway.

1. S-(hydroxymethyl)glutathione synthase (rxn04791_c0), EC 4.4.1.22
   GSH + Formaldehyde <=> S-(Hydroxymethyl)glutathione  (cytosol)

2. ATP:D-fructose-6-phosphate 1-phosphotransferase (rxn00545_c0), EC 2.7.1.11
   ATP + D-fructose-6-phosphate => ADP + H+ + D-fructose-1,6-bisphosphate  (cytosol)
   Genes: bin41_SPAdes_re-assembly_contigs.fa_assembly.RAST.CDS.2270_mRNA and bin41_SPAdes_re-assembly_contigs.fa_assembly.RAST.CDS.2270

3. D-fructose-1,6-bisphosphate D-glyceraldehyde-3-phosphate-lyase (glycerone-phosphate-forming) (rxn00786_c0), EC 4.1.2.13
   D-fructose-1,6-bisphosphate <=> Glycerone-phosphate + Glyceraldehyde3-phosphate  (cytosol)
   Genes: bin41_SPAdes_re-assembly_contigs.fa_assembly.RAST.CDS.1715_mRNA and bin41_SPAdes_re-assembly_contigs.fa_assembly.RAST.CDS.1715

4. D-Fructose-1,6-bisphosphate 1-phosphohydrolase (rxn00549_c0), EC 3.1.3.11
   H2O + D-fructose-1,6-bisphosphate => Phosphate + D-fructose-6-phosphate  (cytosol)